One subsystem of Model Exported from COBRA Toolbox (emilpaulitz/PCM), a genome-scale metabolic model of an organism or community that the file does not name: 4 reactions and 2 genes.

- alpha-Ketoglutarate, 2-Oxoglutarate + Phenylalanine + 0.0205381 prot_G00450 -> Glutamate + Phenylpyruvate in the chloroplast. L-Phenylalanine:2-oxoglutarate aminotransferase (EC 2.6.1.1, 2.6.1.9), encoded by ATTaz_0_2G22020.
- Glutamate + Phenylpyruvate + 0.0205381 prot_G00450 -> alpha-Ketoglutarate, 2-Oxoglutarate + Phenylalanine in the chloroplast. L-Phenylalanine:2-oxoglutarate aminotransferase (reversible) (EC 2.6.1.1, 2.6.1.9), encoded by ATTaz_0_2G22020.
- alpha-Ketoglutarate, 2-Oxoglutarate + Phenylalanine + 0.0206248 prot_G01188 -> Glutamate + Phenylpyruvate in the chloroplast. L-Phenylalanine:2-oxoglutarate aminotransferase (EC 2.6.1.1, 2.6.1.9), encoded by ATTaz_0_4G39050.
- Glutamate + Phenylpyruvate + 0.0206248 prot_G01188 -> alpha-Ketoglutarate, 2-Oxoglutarate + Phenylalanine in the chloroplast. L-Phenylalanine:2-oxoglutarate aminotransferase (reversible) (EC 2.6.1.1, 2.6.1.9), encoded by ATTaz_0_4G39050.

Subsystem: MetaCyc:L-phenylalanine degradation III